Roseibacterium-elongatum (paromita98/RECONSTRUCTION-OF-GENOME-SCALE-METABOLIC-MODEL): UDP-alpha-D-glucose biosynthesis I
Organism: Roseicyclus elongatus
6 reactions and 5 genes.

- UTP + Glucose-1-phosphate <=> PPi + UDP-glucose in the cytosol. UTP:alpha-D-glucose-1-phosphate uridylyltransferase (EC 2.7.7.64, 2.7.7.9), encoded by NZ_CP004372_1_1027199_1026366 or NZ_CP004372_1_1163564_1164400 or NZ_CP004372_1_3042780_3043607. MetaNetX MNXR100022.
- Glucose-1-phosphate <=> D-glucose-6-phosphate in the cytosol. alpha-D-Glucose 1-phosphate 1,6-phosphomutase (EC 5.4.2.2, 2.7.5.1), encoded by NZ_CP004372_1_2192197_2190839. KEGG R08639; MetaNetX MNXR102548.
- Ribose 1-phosphate <=> ribose-5-phosphate in the cytosol. D-Ribose 1,5-phosphomutase (EC 5.4.2.2, 2.7.5.1), encoded by NZ_CP004372_1_2192197_2190839 or NZ_CP004372_1_3513180_3512005. MetaNetX MNXR106810.
- alpha-D-Hexose 1-phosphate <=> alpha-D-Hexose 6-phosphate in the cytosol. alpha-D-Hexose 1-phosphate 1,6-phosphomutase (EC 5.4.2.2, 2.7.5.1), encoded by NZ_CP004372_1_2192197_2190839. KEGG R03319; MetaNetX MNXR108091.
- Glucose-1-phosphate <=> beta-D-Glucose 6-phosphate in the cytosol. alpha-D-glucose 1,6-phosphomutase (EC 5.4.2.2, 2.7.5.1), encoded by NZ_CP004372_1_2192197_2190839.
- Ribose 1-phosphate <=> alpha-D-Ribose 5-phosphate in the cytosol. D-Ribose 1,5-phosphomutase (EC 5.4.2.2, 2.7.5.1), encoded by NZ_CP004372_1_2192197_2190839 or NZ_CP004372_1_3513180_3512005.

Genes: NZ_CP004372_1_1027199_1026366, NZ_CP004372_1_1163564_1164400, NZ_CP004372_1_3042780_3043607, NZ_CP004372_1_2192197_2190839, NZ_CP004372_1_3513180_3512005